One subsystem of 1056_or_mb1_mdr_rdr_dp_mb2_lib_bz_fix (JorgeAEP/JorgeEspejel_MasterThesis), a genome-scale metabolic model of an organism or community that the file does not name: 20 reactions and 8 genes.
The model file names no subsystems; reactions are grouped by the subsystem or pathway that their identifiers have in BiGG, VMH, KEGG or MetaCyc, so a group may be only a fragment of its pathway.

reaction | equation | compartment | EC | gene rule | PMID
Betaine-aldehyde dehydrogenase | Betaine aldehyde + H2O + NADP+ → Glycine betaine + 2 H+ + NADPH | cytosol | 1.2.1.8 | LGNGDG_02641 | -
CHOLINE-SULFATASE-RXN | Choline sulfate + H2O → Choline + H+ + Sulfate | cytosol | 3.1.6.6 | - | -
Creatinase | Creatine cytosol + H2O → Sarcosine + Urea | cytosol | - | - | -
Dimethylglycine dehydrogenase | N,N-Dimethylglycine + H2O + NAD+ ⇌ Formaldehyde + H+ + NADH + Sarcosine | cytosol | - | LGNGDG_02048 | -
Sarcosine oxidase  tetrahydrofolate dependent | O2 + Sarcosine + 5,6,7,8-Tetrahydrofolate → Glycine + Hydrogen peroxide + 5,10-Methylenetetrahydrofolate | cytosol | - | LGNGDG_00199 | -
Carnitine 3 dehydrogenase | L-Carnitine + NAD+ → 3 dehydrocarnitine + H+ + NADH | cytosol | - | - | -
3 oxoacid CoA transferase  Succinyl CoA dehydrocarnitine | 3 dehydrocarnitine + Succinyl-CoA → 3 dehydrocarnitine coenzyme A + Succinate | cytosol | - | - | -
Glycine betaine CoA C acetyltransferase | CoA + 3 dehydrocarnitine coenzyme A ⇌ Acetyl-CoA + Glycine betaine coenzyme A | cytosol | - | LGNGDG_00130 or LGNGDG_02778 or LGNGDG_03934 | -
Glycine betaine CoA thioesterase | Glycine betaine coenzyme A + H2O → CoA + Glycine betaine + H+ | cytosol | - | - | -
Gamma glutamyl delta amino valeric acid hydrolase | Gamma glutamyl gamma delta Aminovalerate acid + H2O → 5-Aminopentanoate + L-Glutamate | cytosol | - | LGNGDG_02022 | -
Gamma glutamyl cadaverine synthase | 1,5-Diaminopentane + ATP + L-Glutamate → ADP + Gamma glutamyl cadaverine synthase + H+ + Phosphate | cytosol | - | - | -
Gamma glutamyl cadaverine oxidase | Gamma glutamyl cadaverine synthase + H2O + O2 → Gamma glutamyl delta Aminopentanal + Hydrogen peroxide + Ammonium | cytosol | - | LGNGDG_02331 | -
Gamma glutamyl delta aminovalerate dehydrogenase | Gamma glutamyl delta Aminopentanal + H2O + NAD+ ⇌ Gamma glutamyl gamma delta Aminovalerate acid + 2 H+ + NADH | cytosol | - | LGNGDG_02641 | -
Gamma glutamyl diaminopropane synthase | 1 3 Diaminopropane + ATP + L-Glutamate → ADP + Gamma glutamyl diaminopropane + H+ + Phosphate | cytosol | - | - | -
Gamma glutamyl diaminopropane oxidase | Gamma glutamyl diaminopropane + H2O + O2 → Gamma glutamyl beta Aminopropion aldehyde + Hydrogen peroxide + Ammonium | cytosol | - | LGNGDG_02331 | -
Gamma glutamyl beta aminopropionate dehydrogenase | Gamma glutamyl beta Aminopropion aldehyde + H2O + NAD+ ⇌ Gamma glutamyl gamma beta Aminopropionate + 2 H+ + NADH | cytosol | - | LGNGDG_02641 | -
Gamma glutamyl beta aminopropionic acid hydrolase | Gamma glutamyl gamma beta Aminopropionate + H2O → Beta-Alanine + L-Glutamate | cytosol | - | LGNGDG_02022 | -
Gamma glutamyl spermidine synthase | ATP + L-Glutamate + Spermidine → ADP + Gamma glutamyl spermidine + H+ + Phosphate | cytosol | - | - | -
Gamma glutamyl spermidine oxidase | Gamma glutamyl spermidine + H2O + O2 → 1 3 Diaminopropane + Gamma-glutamyl-gamma-butyraldehyde + Hydrogen peroxide | cytosol | - | LGNGDG_02331 | -
Gamma glutamyl gamma aminobutyric acid dehydrogenase | Gamma-glutamyl-gamma-butyraldehyde + H2O + NAD+ ⇌ Gamma-glutamyl-gamma aminobutyric acid + 2 H+ + NADH | cytosol | - | LGNGDG_02641 | -

Genes: LGNGDG_02641, LGNGDG_02048, LGNGDG_02022, LGNGDG_02331, LGNGDG_00130, LGNGDG_02778, LGNGDG_03934, LGNGDG_00199

Subsystem: Alternate Carbon and Nitrogen source, Amines and Polyamines Metabolism